# Pantothenate and CoA biosynthesis - Helicobacter pylori oki828
KEGG pathway hpyh00770
Organism: Helicobacter pylori oki828 (Prokaryotes > Bacteria > Campylobacterota > Helicobacter)
The steps and any description are KEGG's general ones. This genome's genes are matched to them by orthology.
Class: Metabolism > Metabolism of cofactors and vitamins

Coenzyme A biosynthesis, pantothenate => CoA (module M00120, complete in this genome)
1. Pantothenate => D-4'-Phosphopantothenate. ATP + Pantothenate <=> ADP + D-4'-Phosphopantothenate (R03018, EC 2.7.1.33). Catalysed by type III pantothenate kinase: HPOKI828_04385.
2. D-4'-Phosphopantothenate => (R)-4'-Phosphopantothenoyl-L-cysteine. CTP + D-4'-Phosphopantothenate + L-Cysteine <=> CMP + Diphosphate + (R)-4'-Phosphopantothenoyl-L-cysteine (R04231, EC 6.3.2.5). Catalysed by phosphopantothenoylcysteine decarboxylase / phosphopantothenate---cysteine ligase: HPOKI828_04290.
3. (R)-4'-Phosphopantothenoyl-L-cysteine => Pantetheine 4'-phosphate. (R)-4'-Phosphopantothenoyl-L-cysteine <=> Pantetheine 4'-phosphate + CO2 (R03269, EC 4.1.1.36). Catalysed by phosphopantothenoylcysteine decarboxylase / phosphopantothenate---cysteine ligase: HPOKI828_04290.
4. Pantetheine 4'-phosphate <=> Dephospho-CoA. ATP + Pantetheine 4'-phosphate <=> Diphosphate + Dephospho-CoA (R03035, EC 2.7.7.3). Catalysed by pantetheine-phosphate adenylyltransferase: HPOKI828_07390.
5. Dephospho-CoA => CoA. ATP + Dephospho-CoA <=> ADP + CoA (R00130, EC 2.7.1.24). Catalysed by dephospho-CoA kinase: HPOKI828_04235.

Pantothenate biosynthesis, valine/L-aspartate => pantothenate (module M00119, partly present)
1. L-Valine <=> 3-Methyl-2-oxobutanoic acid. L-Valine + 2-Oxoglutarate <=> 3-Methyl-2-oxobutanoic acid + L-Glutamate (R01214, EC 2.6.1.42). Catalysed by branched-chain amino acid aminotransferase: HPOKI828_07355.
2. 3-Methyl-2-oxobutanoic acid => 2-Dehydropantoate. 5,10-Methylenetetrahydrofolate + 3-Methyl-2-oxobutanoic acid + H2O <=> Tetrahydrofolate + 2-Dehydropantoate (R01226, EC 2.1.2.11). Catalysed by 3-methyl-2-oxobutanoate hydroxymethyltransferase: HPOKI828_02045.
3. 2-Dehydropantoate <=> (R)-Pantoate. Reaction R02472. No gene is listed for this step.
4. New starting compound: L-Aspartate => beta-Alanine. L-Aspartate <=> beta-Alanine + CO2 (R00489, EC 4.1.1.11). Catalysed by aspartate 1-decarboxylase: HPOKI828_07870.
5. (R)-Pantoate + beta-Alanine => Pantothenate. ATP + (R)-Pantoate + beta-Alanine <=> AMP + Diphosphate + Pantothenate (R02473, EC 6.3.2.1). Catalysed by pantoate--beta-alanine ligase: HPOKI828_08040.

Further reactions
* CoA + Apo-[acyl-carrier protein] => Acyl-carrier protein + Adenosine 3',5'-bisphosphate. CoA + Apo-[acyl-carrier protein] <=> Adenosine 3',5'-bisphosphate + Acyl-carrier protein (R01625, EC 2.7.8.7). Catalysed by holo-[acyl-carrier protein] synthase: HPOKI828_04095.
* Pantetheine => Pantetheine 4'-phosphate. ATP + Pantetheine <=> ADP + Pantetheine 4'-phosphate (R02971, EC 2.7.1.33). Catalysed by type III pantothenate kinase: HPOKI828_04385.
* N-((R)-Pantothenoyl)-L-cysteine => (R)-4'-Phosphopantothenoyl-L-cysteine. ATP + N-((R)-Pantothenoyl)-L-cysteine <=> ADP + (R)-4'-Phosphopantothenoyl-L-cysteine (R04391, EC 2.7.1.33). Catalysed by type III pantothenate kinase: HPOKI828_04385.

Modules complete in this genome
* Coenzyme A biosynthesis, pantothenate => CoA (M00120)
